sci_primary_model (kaist-sbml/gem): alpha-Linolenic acid metabolism
Organism: an organism or community that the file does not name
7 reactions and 19 genes.

- H2O + OPC8-trans-2-enoyl-CoA <-> OPC8-3-hydroxyacyl-CoA in the cytoplasm. R07889, encoded by B446_02615 or B446_04720 or B446_27815 or B446_31295 or B446_10565.
- OPC8-trans-2-enoyl-CoA + FADH2 <-> OPC8-CoA + FAD in the cytoplasm. rxn07678, encoded by B446_01125 or B446_34170 or B446_03465.
- OPC6-trans-2-enoyl-CoA + FADH2 <-> OPC6-CoA + FAD in the cytoplasm. rxn07682, encoded by B446_01125 or B446_34170 or B446_03465.
- H2O + phosphatidylcholine <-> LPC + alpha-linolenate in the cytoplasm. rxn07649, encoded by B446_16005 or B446_30905 or B446_03270 or B446_17245 or B446_12485 or B446_04320 or B446_28900 or B446_07290 or B446_03735 or B446_06565 or B446_15090.
- H2O + OPC6-trans-2-enoyl-CoA <-> OPC6-3-hydroxyacyl-CoA in the cytoplasm. R07893, encoded by B446_02615 or B446_04720 or B446_27815 or B446_31295 or B446_10565.
- OPC4-trans-2-enoyl-CoA + FADH2 <-> OPC4-CoA + FAD in the cytoplasm. rxn07686, encoded by B446_01125 or B446_34170 or B446_03465.
- H2O + OPC4-trans-2-enoyl-CoA <-> OPC4-3-hydroxyacyl-CoA in the cytoplasm. R07897, encoded by B446_02615 or B446_04720 or B446_27815 or B446_31295 or B446_10565.

Genes: B446_02615, B446_04720, B446_27815, B446_31295, B446_10565, B446_01125, B446_34170, B446_03465, B446_16005, B446_30905, B446_03270, B446_17245, B446_12485, B446_04320, B446_28900, B446_07290, B446_03735, B446_06565, B446_15090